Vitamin B6 metabolism in Homo sapiens
Subsystem of blankName (saracardoso/Metabolic_Models), a genome-scale metabolic model of Homo sapiens. It holds 11 reactions and 8 genes.

1. MAR04064, EC 3.1.3.74
   H2O + pyridoxal-phosphate → Pi + pyridoxal  (cytosol)
   Genes: SH3BP1 or ENSG00000100101 or PHOSPHO2 or KLHL23 or PDXP
   Evidence: PMID 1322411, 14522954

2. MAR04065, EC 2.7.1.35
   ATP + pyridoxal → ADP + H+ + pyridoxal-phosphate  (cytosol)
   Genes: PDXK
   Evidence: PMID 6088736

3. MAR04071, EC 1.1.3.12, 1.4.3.5
   H2O2 + pyridoxal ⇌ O2 + pyridoxine  (cytosol)
   Genes: PNPO
   Evidence: PMID 6088736, 9601034

4. MAR04066, EC 2.7.1.35
   ATP + pyridoxine → ADP + H+ + pyridoxine-phosphate  (cytosol)
   Genes: PDXK
   Evidence: PMID 6088736

5. MAR04067, EC 1.4.3.5
   O2 + pyridoxine-phosphate → H2O2 + pyridoxal-phosphate  (cytosol)
   Genes: PNPO
   Evidence: PMID 6088736, 9601034

6. MAR08725, EC 3.1.3.74
   H2O + pyridoxine-phosphate → Pi + pyridoxine  (cytosol)
   Genes: PHOSPHO2 or PDXP Closed in the default model.

7. MAR08102, EC 1.2.3.1
   H2O + O2 + pyridoxal → 4-pyridoxate + H2O2  (cytosol)
   Genes: AOX1

8. MAR04068, EC 2.7.1.35
   ATP + pyridoxamine → ADP + H+ + pyridoxamine-phosphate  (cytosol)
   Genes: PDXK
   Evidence: PMID 6088736

9. MAR04069, EC 1.4.3.5
   H2O + O2 + pyridoxamine-phosphate → H+ + H2O2 + NH3 + pyridoxal-phosphate  (cytosol)
   Genes: PNPO
   Evidence: PMID 6088736, 9601034

10. MAR08724, EC 3.1.3.74
   H2O + pyridoxamine-phosphate → Pi + pyridoxamine  (cytosol)
   Genes: PHOSPHO2 or PDXP Closed in the default model.

11. MAR04070, EC 1.4.3.5
   H2O + O2 + pyridoxamine → H+ + H2O2 + NH3 + pyridoxal  (cytosol)
   Genes: PNPO
   Evidence: PMID 6088736, 9601034